Faecalibacterium prausnitzii A2 165 (maitevs/proyecto_redes): Histidine metabolism
Organism: Faecalibacterium prausnitzii
11 reactions and 11 genes.
The model file names no subsystems; reactions are grouped by the subsystem or pathway that their identifiers have in BiGG, VMH, KEGG or MetaCyc, so a group may be only a fragment of its pathway.

reaction | equation | compartment | EC | gene rule | PMID
PRPPS: Phosphoribosylpyrophosphate Synthetase | ATP-energy + Alpha-D-ribose 5-phosphate <=> AMP + H+ + 5-Phospho-alpha-D-ribose 1-diphosphate | cytosol | 2.7.6.1 | g.1372.peg.1217 | -
ATPPRT: ATP phosphoribosyltransferase | ATP-energy + 5-Phospho-alpha-D-ribose 1-diphosphate => Diphosphate + 1-(5-Phosphoribosyl)-ATP | cytosol | 2.4.2.17 | 411483.3.401_2.peg | -
PRATPP: Phosphoribosyl-ATP pyrophosphatase | H2O + 1-(5-Phosphoribosyl)-ATP => H+ + Diphosphate + 1-(5-Phosphoribosyl)-AMP | cytosol | 3.6.1.31 | 411483.3.393_5_4.peg | -
PRAMPC: Phosphoribosyl-AMP cyclohydrolase | H2O + 1-(5-Phosphoribosyl)-AMP => 1-(5-Phosphoribosyl)-5-[(5-phosphoribosylamino)methylideneamino]imidazole-4-carboxamide | cytosol | 3.5.4.19 | 411483.3.393_5_4.peg | -
PRMICI: 1-(5-phosphoribosyl)-5-[(5-phosphoribosylamino)methylideneamino)imidazole-4-carboxamide isomerase | 1-(5-Phosphoribosyl)-5-[(5-phosphoribosylamino)methylideneamino]imidazole-4-carboxamide <=> 5-[(5-phospho-1-deoxyribulos-1-ylamino)methylideneamino]-1-(5-phosphoribosyl)imidazole-4-carboxamide | cytosol | 5.3.1.16 | 411483.3.395_6.peg | -
IG3PS: Imidazole-glycerol-3-phosphate synthase | L-glutamine + 5-[(5-phospho-1-deoxyribulos-1-ylamino)methylideneamino]-1-(5-phosphoribosyl)imidazole-4-carboxamide => 5-Amino-1-(5-Phospho-D-ribosyl)imidazole-4-carboxamide + D-erythro-1-(Imidazol-4-yl)glycerol 3-phosphate + L-glutamate + H+ | cytosol | 2.4.2.-, 4.1.3.-, 4.3.2. | 411483.3.396_7.peg | -
IGPDH: Imidazoleglycerol-phosphate dehydratase | D-erythro-1-(Imidazol-4-yl)glycerol 3-phosphate => H2O + 3-(Imidazol-4-yl)-2-oxopropyl phosphate | cytosol | 4.2.1.19 | 411483.3.397_8.peg | -
HISTP: Histidinol-phosphatase | H2O + L-Histidinol phosphate => L-Histidinol + phosphate | cytosol | 3.1.3.15 | 411483.3.391_11.peg | -
HISTD: Histidinol dehydrogenase | H2O + L-Histidinol + 2 NAD+ => 3 H+ + L-histidine + 2 NADH | cytosol | 1.1.1.23 | 411483.3.399_15.peg or 411483.3.400_15.peg | -
HISTDOX: L-histidinol:NAD+ oxidoreductase | L-Histidinol + NAD+ <=> H+ + L-Histidinal + NADH | cytosol | - | (g.1372.peg.2153 or g.1372.peg.2197) or (g.1372.peg.2153 or g.1372.peg.2197) | -
HISTLOX: L-histidinal:NAD+ oxidoreductase | H2O + L-Histidinal + NAD+ => 2 H+ + L-histidine + NADH | cytosol | - | (g.1372.peg.2153 or g.1372.peg.2197) or (g.1372.peg.2153 or g.1372.peg.2197) | -